PlantCoreMetabolism v2.0.0 (cropsinsilico/tissue-specific-FBA-models): citrullinebiosynthesis
Organism: an organism or community that the file does not name
6 reactions.

- L-Arginine + H2O → L-ORNITHINE + Urea in the mitochondrion. ARGINASE-RXN:Arginase (EC 3.5.3.1), no gene assigned.
- L-ORNITHINE + 2-KETOGLUTARATE ⇌ L-Glutamate + L GLUTAMATE GAMMA SEMIALDEHYDE in the mitochondrion. ORNITHINE-GLU-AMINOTRANSFERASE-RXN:Ornithine--oxo-acid aminotransferase (EC 2.6.1.13), no gene assigned.
- L GLUTAMATE GAMMA SEMIALDEHYDE ⇌ H+ + H2O + L-DELTA-PYRROLINE_5-CARBOXYLATE in the mitochondrion. SPONTPRO-RXN:NIL, no gene assigned.
- L-ORNITHINE + CARBAMOYL-P ⇌ H+ + L-CITRULLINE + Pi in the plastid. ORNCARBAMTRANSFER-RXN:Ornithine carbamoyltransferase (EC 2.1.3.3), no gene assigned.
- L-Glutamate + 0.35 aATP + 0.65 ATP → 0.91 L-GLUTAMATE-5-P + 0.5 ADP + 0.76 H+ + 0.09 aL-GLUTAMATE-5-P_c + 0.5 aADP in the cytoplasm. GLUTKIN-RXN:Glutamate 5-kinase (EC 2.7.2.11), no gene assigned.
- L-GLUTAMATE-GAMMA-SEMIALDEHYDE_c ⇌ L-DELTA1-PYRROLINE-5-CARBOXYLATE_c + H2O in the cytoplasm. SPONTPRO-RXN:NIL, no gene assigned.